Carbon metabolism - Desulfobacula toluolica
KEGG pathway dto01200
Organism: Desulfobacula toluolica (Prokaryotes > Bacteria > Thermodesulfobacteriota > Desulfobacula)
The steps and any description are KEGG's general ones. This genome's genes are matched to them by orthology.
Class: Pathway map

Carbon metabolism is the most basic aspect of life. This map presents an overall view of central carbon metabolism, where the number of carbons is shown for each compound denoted by a circle, excluding a cofactor (CoA, CoM, THF, or THMPT) that is replaced by an asterisk. The map contains carbon utilization pathways of glycolysis (map00010), pentose phosphate pathway (map00030), and citrate cycle (map00020), and six known carbon fixation pathways (map00710 and map00720) as well as some pathways of methane metabolism (map00680). The six carbon fixation pathways are: (1) reductive pentose phosphate cycle (Calvin cycle) in plants and cyanobacteria that perform oxygenic photosynthesis, (2) reductive citrate cycle in photosynthetic green sulfur bacteria and some chemolithoautotrophs, (3) 3-hydroxypropionate bi-cycle in photosynthetic green nonsulfur bacteria, two variants of 4-hydroxybutyrate pathways in Crenarchaeota called (4) hydroxypropionate-hydroxybutyrate cycle and (5) dicarboxylate-hydroxybutyrate cycle, and (6) reductive acetyl-CoA pathway in methanogenic bacteria.

Reductive acetyl-CoA pathway (Wood-Ljungdahl pathway) (module M00377, complete in this genome):
1. CO2 <=> CO. CO + H2O + 2 Oxidized ferredoxin <=> CO2 + 2 Reduced ferredoxin + 2 H+ (R07157, EC 1.2.7.4). Catalysed by anaerobic carbon-monoxide dehydrogenase iron sulfur subunit: TOL2_C04240, cooF (TOL2_C38120); anaerobic carbon-monoxide dehydrogenase catalytic subunit: cdh1 (TOL2_C00990), cdhA (TOL2_C11820), cooS (TOL2_C38110).
2. From the substrate of step 1: CO2 => Formate. Formate + NADP+ <=> CO2 + NADPH + H+ (R00134, EC 1.17.1.10). Catalysed by formate dehydrogenase (NADP+) alpha subunit: fdhA2 (TOL2_C28850); formate dehydrogenase (NADP+) beta subunit: rnfB (TOL2_C10170).
3. Formate + Tetrahydrofolate => 10-Formyltetrahydrofolate. Tetrahydrofolate + Formate + ATP <=> ADP + Orthophosphate + 10-Formyltetrahydrofolate (R00943, EC 6.3.4.3). Catalysed by formate--tetrahydrofolate ligase: fhs (TOL2_C11840).
4. 10-Formyltetrahydrofolate => 5,10-Methenyltetrahydrofolate. 5,10-Methenyltetrahydrofolate + H2O <=> 10-Formyltetrahydrofolate + H+ (R01655, EC 3.5.4.9). Catalysed by methylenetetrahydrofolate dehydrogenase (NADP+) / methenyltetrahydrofolate cyclohydrolase: folD (TOL2_C11850); methenyltetrahydrofolate cyclohydrolase: fchA (TOL2_C11860).
5. 5,10-Methenyltetrahydrofolate => 5,10-Methylenetetrahydrofolate. 5,10-Methylenetetrahydrofolate + NADP+ <=> 5,10-Methenyltetrahydrofolate + NADPH (R01220, EC 1.5.1.5). Catalysed by methylenetetrahydrofolate dehydrogenase (NADP+) / methenyltetrahydrofolate cyclohydrolase: folD.
6. 5,10-Methylenetetrahydrofolate => 5-Methyltetrahydrofolate. 5-Methyltetrahydrofolate + NAD+ <=> 5,10-Methylenetetrahydrofolate + NADH + H+ (R07168, EC 1.5.1.54). Catalysed by methylenetetrahydrofolate reductase (NADH): TOL2_C02810, metF1 (TOL2_C04310), TOL2_C09020, metF2 (TOL2_C09070), metF3 (TOL2_C17810), metF4 (TOL2_C25700), TOL2_C32360, metF6 (TOL2_C33270), TOL2_C42200.
7. CO + 5-Methyltetrahydrofolate => Tetrahydrofolate + Acetyl-CoA. 5-Methyltetrahydrofolate + Co(I) corrinoid protein + H+ <=> Methyl-Co(III) corrinoid protein + Tetrahydrofolate (R02289, EC 2.1.1.258). Catalysed by 5-methyltetrahydrofolate corrinoid/iron sulfur protein methyltransferase: TOL2_C05310, metH (TOL2_C11790). Then: Acetyl-CoA + Co(I) corrinoid protein + H+ <=> CO + Methyl-Co(III) corrinoid protein + CoA (R08433, EC 2.3.1.169). Catalysed by acetyl-CoA synthase: cdhC (TOL2_C11810). Alternatively: Tetrahydrofolate + Acetyl-CoA <=> 5-Methyltetrahydrofolate + CoA + CO (R10243, EC 2.1.1.258, 2.3.1.169). Catalysed by acetyl-CoA decarbonylase/synthase, CODH/ACS complex subunit delta: cdhD (TOL2_C11830); acetyl-CoA decarbonylase/synthase, CODH/ACS complex subunit gamma: cdhE (TOL2_C11800); acetyl-CoA synthase: cdhC; 5-methyltetrahydrofolate corrinoid/iron sulfur protein methyltransferase: TOL2_C05310, metH.

Glycolysis, core module involving three-carbon compounds (module M00002, complete in this genome):
1. Glycerone phosphate <=> D-Glyceraldehyde 3-phosphate. D-Glyceraldehyde 3-phosphate <=> Glycerone phosphate (R01015, EC 5.3.1.1). Catalysed by triosephosphate isomerase (TIM): tpiA (TOL2_C22070).
2. D-Glyceraldehyde 3-phosphate <=> 3-Phospho-D-glyceroyl phosphate. D-Glyceraldehyde 3-phosphate + Orthophosphate + NAD+ <=> 3-Phospho-D-glyceroyl phosphate + NADH + H+ (R01061, EC 1.2.1.12). Catalysed by glyceraldehyde 3-phosphate dehydrogenase (phosphorylating): gap (TOL2_C22060), gap2 (TOL2_C39980).
3. 3-Phospho-D-glyceroyl phosphate <=> 3-Phospho-D-glycerate. ATP + 3-Phospho-D-glycerate <=> ADP + 3-Phospho-D-glyceroyl phosphate (R01512, EC 2.7.2.3). Catalysed by phosphoglycerate kinase: pgk (TOL2_C35020).
4. 3-Phospho-D-glycerate <=> 2-Phospho-D-glycerate. 2-Phospho-D-glycerate <=> 3-Phospho-D-glycerate (R01518, EC 5.4.2.12). Catalysed by 2,3-bisphosphoglycerate-independent phosphoglycerate mutase: gpmI (TOL2_C31230).
5. 2-Phospho-D-glycerate <=> Phosphoenolpyruvate. 2-Phospho-D-glycerate <=> Phosphoenolpyruvate + H2O (R00658, EC 4.2.1.11). Catalysed by enolase 1/2/3: eno (TOL2_C18130).
6. Phosphoenolpyruvate => Pyruvate. ATP + Pyruvate <=> ADP + Phosphoenolpyruvate (R00200, EC 2.7.1.40). Catalysed by pyruvate kinase: pyk (TOL2_C21010).

Pentose phosphate pathway, non-oxidative phase, fructose-6P => ribose-5P (module M00007, complete in this genome):
1. D-Fructose 6-phosphate + D-Glyceraldehyde 3-phosphate <=> D-Erythrose 4-phosphate + D-Xylulose 5-phosphate (R01067, EC 2.2.1.1). Catalysed by transketolase: TOL2_C35170, TOL2_C35180, tkt (TOL2_C43030).
2. D-Erythrose 4-phosphate + D-Fructose 6-phosphate <=> Sedoheptulose 7-phosphate + D-Glyceraldehyde 3-phosphate. Sedoheptulose 7-phosphate + D-Glyceraldehyde 3-phosphate <=> D-Erythrose 4-phosphate + D-Fructose 6-phosphate (R08575, EC 2.2.1.2). Catalysed by transaldolase: talC (TOL2_C24520).
3. Sedoheptulose 7-phosphate + D-Glyceraldehyde 3-phosphate <=> D-Ribose 5-phosphate + D-Xylulose 5-phosphate (R01641, EC 2.2.1.1). Catalysed by transketolase: TOL2_C35170, TOL2_C35180, tkt.
4. D-Xylulose 5-phosphate <=> D-Ribulose 5-phosphate. D-Ribulose 5-phosphate <=> D-Xylulose 5-phosphate (R01529, EC 5.1.3.1). Catalysed by ribulose-phosphate 3-epimerase: rpe (TOL2_C14870).
5. D-Ribulose 5-phosphate <=> D-Ribose 5-phosphate. D-Ribose 5-phosphate <=> D-Ribulose 5-phosphate (R01056, EC 5.3.1.6). Catalysed by ribose 5-phosphate isomerase B: rpiB (TOL2_C33740).

Glycine cleavage system (module M00621, complete in this genome):
1. Glycine + Lipoylprotein <=> [Protein]-S8-aminomethyldihydrolipoyllysine + CO2 (R03425, EC 1.4.4.2). Catalysed by glycine cleavage system P protein (glycine dehydrogenase) subunit 1: gcvPA (TOL2_C20960); glycine cleavage system P protein (glycine dehydrogenase) subunit 2: gcvPB (TOL2_C20970).
2. [Protein]-S8-aminomethyldihydrolipoyllysine + Tetrahydrofolate <=> Dihydrolipoylprotein + 5,10-Methylenetetrahydrofolate + Ammonia (R04125, EC 2.1.2.10). Catalysed by glycine cleavage system T protein (aminomethyltransferase): TOL2_C39830.
3. Dihydrolipoylprotein => Lipoylprotein. Dihydrolipoylprotein + NAD+ <=> Lipoylprotein + NADH + H+ (R03815, EC 1.8.1.4). Catalysed by dihydrolipoyl dehydrogenase: lpdA (TOL2_C21000).
4. From the substrate of step 2: Glycine + Tetrahydrofolate => Ammonia + 5,10-Methylenetetrahydrofolate. Glycine + Tetrahydrofolate + NAD+ <=> 5,10-Methylenetetrahydrofolate + Ammonia + CO2 + NADH + H+ (R01221, EC 1.4.1.27). Catalysed by glycine cleavage system P protein (glycine dehydrogenase) subunit 1: gcvPA; glycine cleavage system P protein (glycine dehydrogenase) subunit 2: gcvPB; dihydrolipoyl dehydrogenase: lpdA; glycine cleavage system T protein (aminomethyltransferase): TOL2_C39830; glycine cleavage system H protein: gcvH (TOL2_C20950).

Serine biosynthesis, glycerate-3P => serine (module M00020, complete in this genome):
1. 3-Phospho-D-glycerate => 3-Phosphonooxypyruvate. 3-Phospho-D-glycerate + NAD+ <=> 3-Phosphonooxypyruvate + NADH + H+ (R01513, EC 1.1.1.95). Catalysed by D-3-phosphoglycerate dehydrogenase / 2-oxoglutarate reductase: serA1 (TOL2_C18770), TOL2_C21520.
2. 3-Phosphonooxypyruvate => O-Phospho-L-serine. O-Phospho-L-serine + 2-Oxoglutarate <=> 3-Phosphonooxypyruvate + L-Glutamate (R04173, EC 2.6.1.52). Catalysed by phosphoserine aminotransferase: serC (TOL2_C18760).
3. O-Phospho-L-serine => L-Serine. O-Phospho-L-serine + H2O <=> L-Serine + Orthophosphate (R00582, EC 3.1.3.3). Catalysed by phosphoserine phosphatase: serB (TOL2_C37590); phosphoserine / homoserine phosphotransferase: TOL2_C25010.

Citrate cycle, first carbon oxidation, oxaloacetate => 2-oxoglutarate (module M00010, complete in this genome):
1. Oxaloacetate + Acetyl-CoA <=> Citrate. Citrate + CoA <=> Acetyl-CoA + H2O + Oxaloacetate (R00351, EC 2.3.3.1, 2.3.3.5). Catalysed by citrate synthase: gltA (TOL2_C17330), gltA2 (TOL2_C38950).
2. Citrate => Isocitrate. Citrate <=> cis-Aconitate + H2O (R01325, EC 4.2.1.3). Catalysed by aconitate hydratase: acnA (TOL2_C25090). Then: Isocitrate <=> cis-Aconitate + H2O (R01900, EC 4.2.1.3). Catalysed by aconitate hydratase: acnA. Alternatively: Citrate <=> Isocitrate (R01324, EC 4.2.1.3). Catalysed by aconitate hydratase: acnA.
3. Isocitrate => 2-Oxoglutarate. Isocitrate + NADP+ <=> Oxalosuccinate + NADPH + H+ (R01899, EC 1.1.1.42). Catalysed by isocitrate dehydrogenase: icd (TOL2_C02380). Then: Oxalosuccinate <=> 2-Oxoglutarate + CO2 (R00268, EC 1.1.1.42). Catalysed by isocitrate dehydrogenase: icd. Alternatively: Isocitrate + NADP+ <=> 2-Oxoglutarate + CO2 + NADPH + H+ (R00267, EC 1.1.1.42). Catalysed by isocitrate dehydrogenase: icd.

Pyruvate oxidation, pyruvate => acetyl-CoA (module M00307, complete in this genome):
1. Pyruvate + Thiamin diphosphate => 2-(alpha-Hydroxyethyl)thiamine diphosphate. Reaction R00014. No gene is listed for this step.
2. 2-(alpha-Hydroxyethyl)thiamine diphosphate + Enzyme N6-(lipoyl)lysine => [Dihydrolipoyllysine-residue acetyltransferase] S-acetyldihydrolipoyllysine + Thiamin diphosphate. Reaction R03270. No gene is listed for this step.
3. [Dihydrolipoyllysine-residue acetyltransferase] S-acetyldihydrolipoyllysine => Acetyl-CoA + Enzyme N6-(dihydrolipoyl)lysine. Reaction R02569. No gene is listed for this step.
- Alternative to steps 1-3: Pyruvate => Acetyl-CoA. Pyruvate + CoA + NAD+ <=> Acetyl-CoA + CO2 + NADH + H+ (R00209, EC 1.2.1.104). Catalysed by dihydrolipoyl dehydrogenase: lpdA. Alternatively: 2 Reduced ferredoxin + Acetyl-CoA + CO2 + 2 H+ <=> 2 Oxidized ferredoxin + Pyruvate + CoA (R01196, EC 1.2.7.1, 1.2.7.11). Catalysed by pyruvate ferredoxin oxidoreductase alpha subunit: padG1 (TOL2_C02300), porA (TOL2_C40850); pyruvate ferredoxin oxidoreductase beta subunit: porB (TOL2_C40860); pyruvate ferredoxin oxidoreductase gamma subunit: padE1 (TOL2_C02320); 2-oxoglutarate/2-oxoacid ferredoxin oxidoreductase subunit alpha: korA (TOL2_C07160), korA2 (TOL2_C13120), korA3 (TOL2_C29630), korA4 (TOL2_C31350); 2-oxoglutarate/2-oxoacid ferredoxin oxidoreductase subunit beta: korB (TOL2_C07150), korB2 (TOL2_C13110), korB3 (TOL2_C29620), korB4 (TOL2_C31360); pyruvate-ferredoxin/flavodoxin oxidoreductase: nifJ (TOL2_C40810). Alternatively: Pyruvate + CoA + Oxidized flavodoxin <=> Acetyl-CoA + CO2 + Reduced flavodoxin (R10866, EC 1.2.8.1). Catalysed by pyruvate-ferredoxin/flavodoxin oxidoreductase: nifJ.
4. Enzyme N6-(dihydrolipoyl)lysine => Enzyme N6-(lipoyl)lysine. Enzyme N6-(dihydrolipoyl)lysine + NAD+ <=> Enzyme N6-(lipoyl)lysine + NADH + H+ (R07618, EC 1.8.1.4). Catalysed by dihydrolipoyl dehydrogenase: lpdA.

Cysteine biosynthesis, serine => cysteine (module M00021, complete in this genome):
1. L-Serine => O-Acetyl-L-serine. L-Serine + Acetyl-CoA <=> O-Acetyl-L-serine + CoA (R00586, EC 2.3.1.30). Catalysed by serine O-acetyltransferase: cysE (TOL2_C02650), TOL2_C36680.
2. O-Acetyl-L-serine + Hydrogen sulfide => L-Cysteine. O-Acetyl-L-serine + Hydrogen sulfide <=> L-Cysteine + Acetate (R00897, EC 2.5.1.47). Catalysed by cysteine synthase: cysK (TOL2_C02640).

CAM (Crassulacean acid metabolism), light (module M00169, complete in this genome):
1. (S)-Malate <=> Pyruvate + CO2. (S)-Malate + NADP+ <=> Pyruvate + CO2 + NADPH + H+ (R00216, EC 1.1.1.40). Catalysed by malate dehydrogenase (oxaloacetate-decarboxylating)(NADP+): mdh3 (TOL2_C29800).
2. Pyruvate => Phosphoenolpyruvate. ATP + Pyruvate + Orthophosphate <=> AMP + Phosphoenolpyruvate + Diphosphate (R00206, EC 2.7.9.1). Catalysed by pyruvate, orthophosphate dikinase: ppdK (TOL2_C28290), TOL2_C39970.

Reductive citrate cycle (Arnon-Buchanan cycle) (module M00173, partly present):
1. Acetyl-CoA <=> Pyruvate. Reaction R01196 (padG1, porA, porB, padE1, korA, korA2, korA3, korA4, korB, korB2, korB3, korB4, nifJ), as in the alternative to steps 1-3 of module M00307. Alternatively: Reaction R10866 (nifJ), as in the alternative to steps 1-3 of module M00307.
2. Pyruvate => Phosphoenolpyruvate. ATP + Pyruvate + H2O <=> AMP + Phosphoenolpyruvate + Orthophosphate (R00199, EC 2.7.9.2). Catalysed by pyruvate, water dikinase: ppsA2 (TOL2_C04170). Alternatively: Reaction R00206 (ppdK, TOL2_C39970), as in step 2 of module M00169.
3. Phosphoenolpyruvate => Oxaloacetate. Reaction R00345. No gene is listed for this step.
- Alternative to steps 2-3: Pyruvate => Oxaloacetate. ATP + Pyruvate + HCO3- <=> ADP + Orthophosphate + Oxaloacetate (R00344, EC 6.4.1.1). Catalysed by pyruvate carboxylase: pyc (TOL2_C02970); pyruvate carboxylase subunit B: pycB (TOL2_C31260).
4. Oxaloacetate <=> (S)-Malate. (S)-Malate + NAD+ <=> Oxaloacetate + NADH + H+ (R00342, EC 1.1.1.37). Catalysed by malate dehydrogenase: mdh (TOL2_C28250), mdh2 (TOL2_C28260).
5. (S)-Malate <=> Fumarate. (S)-Malate <=> Fumarate + H2O (R01082, EC 4.2.1.2). Catalysed by fumarate hydratase, class I: fumB (TOL2_C05120), fumB2 (TOL2_C29790); fumarate hydratase, class II: fumC (TOL2_C05160).
6. Fumarate <=> Succinate. Reaction R02164 or R00402. No gene is listed for this step.
7. Succinate <=> Succinyl-CoA. ATP + Succinate + CoA <=> ADP + Orthophosphate + Succinyl-CoA (R00405, EC 6.2.1.5). Catalysed by succinyl-CoA synthetase alpha subunit: sucD (TOL2_C05080), sucD2 (TOL2_C28480); succinyl-CoA synthetase beta subunit: sucC (TOL2_C05070), sucC2 (TOL2_C28470).
8. Succinyl-CoA <=> 2-Oxoglutarate. 2 Reduced ferredoxin + Succinyl-CoA + CO2 + 2 H+ <=> 2 Oxidized ferredoxin + 2-Oxoglutarate + CoA (R01197, EC 1.2.7.11, 1.2.7.3). Catalysed by 2-oxoglutarate/2-oxoacid ferredoxin oxidoreductase subunit alpha: korA, korA2, korA3, korA4; 2-oxoglutarate/2-oxoacid ferredoxin oxidoreductase subunit beta: korB, korB2, korB3, korB4; 2-oxoglutarate ferredoxin oxidoreductase subunit delta: korD (TOL2_C07170), fdx9 (TOL2_C31340); 2-oxoglutarate ferredoxin oxidoreductase subunit gamma: korC (TOL2_C07140), korC4 (TOL2_C31370).
9. 2-Oxoglutarate <=> Isocitrate. Reaction R00267 (icd), as in step 3 of module M00010.
10. Isocitrate => cis-Aconitate. Reaction R01900 (acnA), as in step 2 of module M00010.
11. cis-Aconitate => Citrate. Reaction R01325 (acnA), as in step 2 of module M00010.
12. Citrate => (3S)-Citryl-CoA. Reaction R01322. No gene is listed for this step.
13. (3S)-Citryl-CoA => Oxaloacetate + Acetyl-CoA. Reaction R00354. No gene is listed for this step.

Reductive pentose phosphate cycle (Calvin cycle) (module M00165, partly present):
1. CO2 + D-Ribulose 1,5-bisphosphate => 3-Phospho-D-glycerate. Reaction R00024. No gene is listed for this step.
2. 3-Phospho-D-glycerate <=> 3-Phospho-D-glyceroyl phosphate. Reaction R01512 (pgk), as in step 3 of module M00002.
3. 3-Phospho-D-glyceroyl phosphate <=> D-Glyceraldehyde 3-phosphate. Reaction R01061 (gap, gap2), as in step 2 of module M00002.
4. D-Glyceraldehyde 3-phosphate <=> Glycerone phosphate. Reaction R01015 (tpiA), as in step 1 of module M00002.
5. D-Glyceraldehyde 3-phosphate + Glycerone phosphate <=> D-Fructose 1,6-bisphosphate. D-Fructose 1,6-bisphosphate <=> Glycerone phosphate + D-Glyceraldehyde 3-phosphate (R01068, EC 4.1.2.13). Catalysed by fructose-bisphosphate aldolase, class II: TOL2_C11270; fructose-bisphosphate aldolase, class I: fbaB (TOL2_C24770).
6. D-Fructose 1,6-bisphosphate => D-Fructose 6-phosphate. Reaction R00762. No gene is listed for this step.
7. D-Fructose 6-phosphate + D-Glyceraldehyde 3-phosphate <=> D-Erythrose 4-phosphate + D-Xylulose 5-phosphate. Reaction R01067 (TOL2_C35170, TOL2_C35180, tkt), as in step 1 of module M00007.
8. D-Erythrose 4-phosphate + Glycerone phosphate => Sedoheptulose 1,7-bisphosphate. Sedoheptulose 1,7-bisphosphate <=> Glycerone phosphate + D-Erythrose 4-phosphate (R01829, EC 4.1.2.13). Catalysed by fructose-bisphosphate aldolase, class II: TOL2_C11270; fructose-bisphosphate aldolase, class I: fbaB.
9. From the product of step 7: D-Erythrose 4-phosphate + D-Fructose 6-phosphate <=> Sedoheptulose 7-phosphate + D-Glyceraldehyde 3-phosphate. Reaction R08575 (talC), as in step 2 of module M00007.
10. From the product of step 8: Sedoheptulose 1,7-bisphosphate => Sedoheptulose 7-phosphate. Reaction R01845. No gene is listed for this step.
11. Sedoheptulose 7-phosphate + D-Glyceraldehyde 3-phosphate <=> D-Ribose 5-phosphate + D-Xylulose 5-phosphate. Reaction R01641 (TOL2_C35170, TOL2_C35180, tkt), as in step 3 of module M00007.
12. D-Ribose 5-phosphate <=> D-Ribulose 5-phosphate. Reaction R01056 (rpiB), as in step 5 of module M00007.
13. From the product of step 11: D-Xylulose 5-phosphate <=> D-Ribulose 5-phosphate. Reaction R01529 (rpe), as in step 4 of module M00007.
14. D-Ribulose 5-phosphate => D-Ribulose 1,5-bisphosphate. Reaction R01523. No gene is listed for this step.

Glycolysis (Embden-Meyerhof pathway), glucose => pyruvate (module M00001, partly present):
1. alpha-D-Glucose => alpha-D-Glucose 6-phosphate. Reaction R01786 or R02189 or R09085. No gene is listed for this step.
2. alpha-D-Glucose 6-phosphate <=> D-Fructose 6-phosphate (R13199, EC 5.3.1.9). Catalysed by glucose-6-phosphate isomerase: pgi (TOL2_C21650).
3. D-Fructose 6-phosphate => D-Fructose 1,6-bisphosphate. ATP + D-Fructose 6-phosphate <=> ADP + D-Fructose 1,6-bisphosphate (R00756, EC 2.7.1.11). Catalysed by 6-phosphofructokinase 1: pfk2 (TOL2_C24150).
4. D-Fructose 1,6-bisphosphate <=> Glycerone phosphate + D-Glyceraldehyde 3-phosphate. Reaction R01068 (TOL2_C11270, fbaB), as in step 5 of module M00165.
5. Glycerone phosphate <=> D-Glyceraldehyde 3-phosphate. Reaction R01015 (tpiA), as in step 1 of module M00002.
6. D-Glyceraldehyde 3-phosphate <=> 3-Phospho-D-glyceroyl phosphate. Reaction R01061 (gap, gap2), as in step 2 of module M00002.
7. 3-Phospho-D-glyceroyl phosphate <=> 3-Phospho-D-glycerate. Reaction R01512 (pgk), as in step 3 of module M00002.
8. 3-Phospho-D-glycerate <=> 2-Phospho-D-glycerate. Reaction R01518 (gpmI), as in step 4 of module M00002.
9. 2-Phospho-D-glycerate <=> Phosphoenolpyruvate. Reaction R00658 (eno), as in step 5 of module M00002.
10. Phosphoenolpyruvate => Pyruvate. Reaction R00200 (pyk), as in step 6 of module M00002.

Propanoyl-CoA metabolism, propanoyl-CoA => succinyl-CoA (module M00741, partly present):
1. Propanoyl-CoA => (S)-Methylmalonyl-CoA. Reaction R01859. No gene is listed for this step.
2. (S)-Methylmalonyl-CoA => (R)-Methylmalonyl-CoA. (R)-Methylmalonyl-CoA <=> (S)-Methylmalonyl-CoA (R02765, EC 5.1.99.1). Catalysed by methylmalonyl-CoA/ethylmalonyl-CoA epimerase: TOL2_C04730, TOL2_C32210, TOL2_C41550.
3. (R)-Methylmalonyl-CoA <=> Succinyl-CoA (R00833, EC 5.4.99.2). Catalysed by methylmalonyl-CoA mutase: sbm (TOL2_C04740).

Further reactions:
- 4-Hydroxybutyryl-CoA <=> Crotonoyl-CoA. 4-Hydroxybutyryl-CoA <=> Crotonoyl-CoA + H2O (R10782, EC 4.2.1.120). Catalysed by 4-hydroxybutyryl-CoA dehydratase / vinylacetyl-CoA-Delta-isomerase: hpaB (TOL2_C28460).
- Crotonoyl-CoA <=> (S)-3-Hydroxybutanoyl-CoA. (S)-3-Hydroxybutanoyl-CoA <=> Crotonoyl-CoA + H2O (R03026, EC 4.2.1.150). Catalysed by short-chain-enoyl-CoA hydratase: crt (TOL2_C16560), crt2 (TOL2_C18410).
- (S)-3-Hydroxybutanoyl-CoA <=> Acetoacetyl-CoA. (S)-3-Hydroxybutanoyl-CoA + NAD+ <=> Acetoacetyl-CoA + NADH + H+ (R01975, EC 1.1.1.35). Catalysed by 3-hydroxyacyl-CoA dehydrogenase: fadB (TOL2_C01680).
- Acetoacetyl-CoA <=> Acetyl-CoA. 2 Acetyl-CoA <=> CoA + Acetoacetyl-CoA (R00238, EC 2.3.1.9). Catalysed by acetyl-CoA C-acetyltransferase: atoB (TOL2_C06770), TOL2_C11420, thlA (TOL2_C35070).
- (R)-3-Hydroxybutanoyl-CoA <=> Crotonoyl-CoA. (R)-3-Hydroxybutanoyl-CoA <=> Crotonoyl-CoA + H2O (R03027, EC 4.2.1.55). Catalysed by 3-hydroxybutyryl-CoA dehydratase: TOL2_C36940.
- (2S)-Ethylmalonyl-CoA <=> (2R)-Ethylmalonyl-CoA (R09979, EC 5.1.99.1). Catalysed by methylmalonyl-CoA/ethylmalonyl-CoA epimerase: TOL2_C04730, TOL2_C32210, TOL2_C41550.
- Hydrogen peroxide => Oxygen. 2 Hydrogen peroxide <=> Oxygen + 2 H2O (R00009, EC 1.11.1.6). Catalysed by catalase: katA (TOL2_C02280).
- Glycine => L-Serine. 5,10-Methylenetetrahydrofolate + Glycine + H2O <=> Tetrahydrofolate + L-Serine (R00945, EC 2.1.2.1). Catalysed by glycine hydroxymethyltransferase: glyA (TOL2_C33730).
- (S)-Malate <=> Pyruvate. (S)-Malate + NAD+ <=> Pyruvate + CO2 + NADH + H+ (R00214, EC 1.1.1.38). Catalysed by malate dehydrogenase (oxaloacetate-decarboxylating): sfcA (TOL2_C25100).
- CO2 <=> Formylmethanofuran. Formylmethanofuran + 2 Oxidized ferredoxin + H2O <=> Methanofuran + 2 Reduced ferredoxin + CO2 + 2 H+ (R03015, EC 1.2.7.12). Catalysed by formylmethanofuran dehydrogenase subunit E: fwdE (TOL2_C00550), fwdE2 (TOL2_C05380).
- Coenzyme M 7-mercaptoheptanoylthreonine-phosphate heterodisulfide => Coenzyme B + Coenzyme M. Coenzyme B + Coenzyme M + 2 Oxidized ferredoxin <=> Coenzyme M 7-mercaptoheptanoylthreonine-phosphate heterodisulfide + 2 Reduced ferredoxin + 2 H+ (R11931, EC 1.8.7.3). Catalysed by heterodisulfide reductase subunit A2: bamE1 (TOL2_C03750), TOL2_C08890, hdlA1 (TOL2_C09040), hdlA2 (TOL2_C11590), hdlA3? (TOL2_C11630), hdlA4 (TOL2_C17870), hdlA5 (TOL2_C17900), hdlA6 (TOL2_C24180), hdlA7 (TOL2_C25730), hdlA8 (TOL2_C28760), hdlA9 (TOL2_C28830), hdlA10 (TOL2_C33300), bamE2 (TOL2_C41400), bamE3 (TOL2_C43540); heterodisulfide reductase subunit B2: TOL2_C02630, hdlB (TOL2_C17920); heterodisulfide reductase subunit C2: hdlC (TOL2_C17910).
- Coenzyme M 7-mercaptoheptanoylthreonine-phosphate heterodisulfide => Coenzyme B + Coenzyme M. Coenzyme M 7-mercaptoheptanoylthreonine-phosphate heterodisulfide + Dihydromethanophenazine <=> Coenzyme B + Coenzyme M + Methanophenazine (R04540, EC 1.8.98.1). Catalysed by heterodisulfide reductase subunit D: TOL2_C11570, TOL2_C26590.
- Coenzyme M 7-mercaptoheptanoylthreonine-phosphate heterodisulfide => Coenzyme B + Coenzyme M. Coenzyme B + Coenzyme M + 2 Coenzyme F420 + 2 Reduced ferredoxin + 2 H+ <=> Coenzyme M 7-mercaptoheptanoylthreonine-phosphate heterodisulfide + 2 Reduced coenzyme F420 + 2 Oxidized ferredoxin (R11928, EC 1.8.98.4). Catalysed by heterodisulfide reductase subunit A2: bamE1, TOL2_C08890, hdlA1, hdlA2, hdlA3?, hdlA4, hdlA5, hdlA6, hdlA7, hdlA8, hdlA9, hdlA10, bamE2, bamE3; heterodisulfide reductase subunit B2: TOL2_C02630, hdlB; heterodisulfide reductase subunit C2: hdlC.
- Coenzyme M 7-mercaptoheptanoylthreonine-phosphate heterodisulfide => Coenzyme B + Coenzyme M. Coenzyme B + Coenzyme M + 2 Reduced ferredoxin + 2 H+ <=> Coenzyme M 7-mercaptoheptanoylthreonine-phosphate heterodisulfide + 2 Oxidized ferredoxin + 2 Hydrogen (R11943, EC 1.8.98.5). Catalysed by heterodisulfide reductase subunit A2: bamE1, TOL2_C08890, hdlA1, hdlA2, hdlA3?, hdlA4, hdlA5, hdlA6, hdlA7, hdlA8, hdlA9, hdlA10, bamE2, bamE3; heterodisulfide reductase subunit B2: TOL2_C02630, hdlB; heterodisulfide reductase subunit C2: hdlC; F420-non-reducing hydrogenase iron-sulfur subunit: bamF1 (TOL2_C03740), mvhD1 (TOL2_C09050), mvhD2 (TOL2_C11600), mvhD3 (TOL2_C11640), mvhD4 (TOL2_C17880), mvhD5 (TOL2_C24190), mvhD6 (TOL2_C25720), mvhD7 (TOL2_C28770), mvhD8 (TOL2_C28840), TOL2_C32340, mvhD9 (TOL2_C33290), bamFG2 (TOL2_C41390), bamF3 (TOL2_C43530).
- Coenzyme M 7-mercaptoheptanoylthreonine-phosphate heterodisulfide => Coenzyme B + Coenzyme M. Coenzyme B + Coenzyme M + 2 Reduced ferredoxin + 2 CO2 + 2 H+ <=> Coenzyme M 7-mercaptoheptanoylthreonine-phosphate heterodisulfide + 2 Oxidized ferredoxin + 2 Formate (R11944, EC 1.8.98.6). Catalysed by formate dehydrogenase (coenzyme F420) beta subunit: TOL2_C17890, TOL2_C24200; heterodisulfide reductase subunit A2: bamE1, TOL2_C08890, hdlA1, hdlA2, hdlA3?, hdlA4, hdlA5, hdlA6, hdlA7, hdlA8, hdlA9, hdlA10, bamE2, bamE3; heterodisulfide reductase subunit B2: TOL2_C02630, hdlB; heterodisulfide reductase subunit C2: hdlC; F420-non-reducing hydrogenase iron-sulfur subunit: bamF1, mvhD1, mvhD2, mvhD3, mvhD4, mvhD5, mvhD6, mvhD7, mvhD8, TOL2_C32340, mvhD9, bamFG2, bamF3.
- Acetate => Acetyl-CoA. ATP + Acetate + CoA <=> AMP + Diphosphate + Acetyl-CoA (R00235, EC 6.2.1.1). Catalysed by acetyl-CoA synthetase: acsA (TOL2_C05220), acsA4 (TOL2_C31520).
- Acetyl-CoA => 5-Methyl-5,6,7,8-tetrahydromethanopterin. Acetyl-CoA + 5,6,7,8-Tetrahydromethanopterin <=> CoA + 5-Methyl-5,6,7,8-tetrahydromethanopterin + CO (R09096). Catalysed by acetyl-CoA decarbonylase/synthase, CODH/ACS complex subunit delta: cdhD; acetyl-CoA decarbonylase/synthase, CODH/ACS complex subunit gamma: cdhE.
- Trimethylamine => 2-(Methylthio)ethanesulfonate. Trimethylamine + Coenzyme M <=> 2-(Methylthio)ethanesulfonate + Dimethylamine (R09124, EC 2.1.1.250). Catalysed by trimethylamine---corrinoid protein Co-methyltransferase: mttB (TOL2_C12300), TOL2_C12310.
- CO => Acetyl-CoA. Acetyl-CoA + Tetrahydrosarcinapterin <=> CoA + 5-Methyl-H4SPT + CO (R10219). Catalysed by acetyl-CoA decarbonylase/synthase, CODH/ACS complex subunit delta: cdhD; acetyl-CoA decarbonylase/synthase, CODH/ACS complex subunit gamma: cdhE.
- D-Ribose 5-phosphate <=> 5-Phospho-alpha-D-ribose 1-diphosphate. ATP + D-Ribose 5-phosphate <=> AMP + 5-Phospho-alpha-D-ribose 1-diphosphate (R01049, EC 2.7.6.1). Catalysed by ribose-phosphate pyrophosphokinase: prs (TOL2_C11940).
- 2-Oxoglutarate <=> L-Glutamate. L-Glutamate + NADP+ + H2O <=> 2-Oxoglutarate + Ammonia + NADPH + H+ (R00248, EC 1.4.1.3). Catalysed by glutamate dehydrogenase (NAD(P)+): gdhA2 (TOL2_C10070).
- (Z)-But-2-ene-1,2,3-tricarboxylate <=> (2S,3R)-3-Hydroxybutane-1,2,3-tricarboxylate. (2S,3R)-3-Hydroxybutane-1,2,3-tricarboxylate <=> (Z)-But-2-ene-1,2,3-tricarboxylate + H2O (R04425, EC 4.2.1.99). Catalysed by aconitate hydratase A / 2-methylisocitrate dehydratase: acnA.
- D-Glyceraldehyde => D-Glycerate. D-Glyceraldehyde + H2O + Oxidized ferredoxin <=> D-Glycerate + H+ + Reduced ferredoxin (R08571, EC 1.2.7.5). Catalysed by aldehyde:ferredoxin oxidoreductase: aor1 (TOL2_C00430), aor2 (TOL2_C01300), aor3 (TOL2_C04250), TOL2_C04260, aor4 (TOL2_C05660), TOL2_C06330, aor5 (TOL2_C07610), aor6 (TOL2_C28110), aor7 (TOL2_C39760), aor9 (TOL2_C41790), bamB3 (TOL2_C43590).
- (S)-3-Hydroxybutanoyl-CoA <=> Acetoacetyl-CoA. (S)-3-Hydroxybutanoyl-CoA + NADP+ <=> Acetoacetyl-CoA + NADPH + H+ (R01976, EC 1.1.1.157). Catalysed by 3-hydroxybutyryl-CoA dehydrogenase: hbd (TOL2_C06780).
- D-Glyceraldehyde 3-phosphate => 3-Phospho-D-glycerate. D-Glyceraldehyde 3-phosphate + NADP+ + H2O <=> 3-Phospho-D-glycerate + NADPH + H+ (R01058, EC 1.2.1.9). Catalysed by glyceraldehyde-3-phosphate dehydrogenase (NADP+): gapN (TOL2_C24760).
- 2-Oxoglutarate => Succinyl-CoA. 2-Oxoglutarate + CoA + NAD+ <=> Succinyl-CoA + CO2 + NADH + H+ (R08549, EC 1.2.1.105). Catalysed by dihydrolipoyl dehydrogenase: lpdA.
- alpha-D-Glucose 6-phosphate <=> beta-D-Fructose 6-phosphate (R02740, EC 5.3.1.9). Catalysed by glucose-6-phosphate isomerase: pgi.
- Ammonia => Carbamoyl phosphate. ATP + Ammonia + HCO3- <=> ADP + Carbamoyl phosphate + H2O (R00150, EC 2.7.2.2). Catalysed by carbamate kinase: cpkA (TOL2_C27910).
- Formylmethanofuran => Formate. Formylmethanofuran + H2O <=> Formate + Methanofuran (R08060, EC 1.2.7.12). Catalysed by formylmethanofuran dehydrogenase subunit E: fwdE, fwdE2.
- Formate => CO2. Formate + NAD+ <=> H+ + CO2 + NADH (R00519, EC 1.17.1.9). Catalysed by formate dehydrogenase major subunit: morA (TOL2_C11990), fdhA3 (TOL2_C29270); formate dehydrogenase iron-sulfur subunit: TOL2_C17690, fdhB (TOL2_C29290), hmcB (TOL2_C36830).
- Formate => CO2. Formate + Coenzyme F420 <=> CO2 + Reduced coenzyme F420 (R10797, EC 1.17.98.3). Catalysed by formate dehydrogenase (coenzyme F420) beta subunit: TOL2_C17890, TOL2_C24200.

Modules complete in this genome:
- Serine biosynthesis, glycerate-3P => serine (M00020)
- Cysteine biosynthesis, serine => cysteine (M00021)
- Citrate cycle, first carbon oxidation, oxaloacetate => 2-oxoglutarate (M00010)
- Glycolysis, core module involving three-carbon compounds (M00002)
- PRPP biosynthesis, ribose-5P => PRPP (M00005)
- Reductive acetyl-CoA pathway (Wood-Ljungdahl pathway) (M00377)
- Pentose phosphate pathway, non-oxidative phase, fructose-6P => ribose-5P (M00007)
- Glycine cleavage system (M00621)
- Pyruvate oxidation, pyruvate => acetyl-CoA (M00307)
- CAM (Crassulacean acid metabolism), light (M00169)
